One subsystem of AGORA2 Escherichia coli O104 H4 str 11 03943, a genome-scale metabolic model of Escherichia coli O104 H4 str 11 03943, version 2.01: 6 reactions and 6 genes.

1. UDP-apiose:apigenin 7-O-beta-D-glucoside 2-O-beta-D-apiofuranosyltransferase
   Apigenin 7-O-beta-D-glucoside + UDP-apiose <-> Apigenin 7-O-[beta-D-apiosyl-(1->2)-beta-D-glucoside] + H+ + UDP  (cytosol)
   Genes: BAE63_RS16970

2. ATP:L-arabinose 1-phosphotransferase
   L-arabinose + ATP <-> ADP + beta-L-Arabinose 1-phosphate  (cytosol)
   Genes: WP_000144117.1 or BAE63_RS08560

3. a-galactosidase (melibiose), EC 3.2.1.22
   H2O + Melibiose -> D-Galactose + D-glucose  (cytosol)
   Genes: BAE63_RS11040
   MetaNetX MNXR93706

4. a-galactosidase (stachyose), EC 3.2.1.22
   H2O + Stachyose <-> D-Galactose + Raffinose  (cytosol)
   Genes: BAE63_RS11040
   MetaNetX MNXR35877

5. Raffinose galactohydrolase, EC 3.2.1.22
   H2O + Raffinose -> D-Galactose + Sucrose  (cytosol)
   Genes: BAE63_RS11040
   MetaNetX MNXR32322

6. sucrose hydrolyzing enzyme, EC 3.2.1.26
   H2O + Sucrose -> D-Fructose + D-glucose  (cytosol)
   Genes: BAE63_RS18525 or WP_000649004.1
   MetaNetX MNXR93687

Subsystem: Plant polysaccharide degradation